Glutathione metabolism in Streptococcus mitis SK564
Subsystem of AGORA2 Streptococcus mitis SK564, a genome-scale metabolic model of Streptococcus mitis SK564, version 2.01. It holds 6 reactions and 7 genes.

1. Alanyl Aminopeptidase (Cys-Gly), EC 3.4.11.1, 3.4.11.2, 3.4.11.23, 3.4.13.-, 3.4.13.18
   L-cysteinylglycine + H2O -> L-cysteine + Glycine  (cytosol)
   Genes: (WP_000631543.1 or SMSK564_RS05995) or SMSK564_RS08750

2. Gamma-glutamyltransferase, EC 2.3.2.2
   L-cysteinylglycine + L-glutamate -> Reduced glutathione + H2O  (cytosol)

3. glutathione:NADP+ oxidoreductase (CoA-acylating)
   CoA + Reduced glutathione + NADP+ <-> CoA-glutathione + NADPH  (cytosol)
   Genes: WP_000691359.1 or SMSK564_RS09855

4. Glutathione: 15-HPETE oxidoreductase
   15(S)-HPETE(1-) + 2 Reduced glutathione <-> Oxidized glutathione + H2O + (15S)-15-Hydroxy-5,8,11-cis-13-trans-eicosatetraenoate  (cytosol)
   Genes: WP_000203042.1

5. glutathione disulfide reductase, EC 1.8.1.7
   2 Reduced glutathione + NADP+ <-> Oxidized glutathione + H+ + NADPH  (cytosol)
   Genes: SMSK564_RS04330

6. Glutathione Peroxidase, EC 1.11.1.9
   2 Reduced glutathione + Hydrogen peroxide -> Oxidized glutathione + 2 H2O  (cytosol)
   Genes: WP_000203042.1 or WP_000203042.1